A KEGG organism pathway
Organism: Pseudescherichia vulneris (Prokaryotes > Bacteria > Enterobacteria > Pseudescherichia)
Genes are placed on KEGG's reference pathway by orthology. The organism may not use every step.
Only part of this genome's gene assignments is listed here.

Reaction sequence 1
1. Pyruvate => (S)-2-Acetolactate. (S)-2-Acetolactate + CO2 <=> 2 Pyruvate (R00226, EC 2.2.1.6). Catalysed by acetolactate synthase I/II/III large subunit: ilvI (LMA04_08670), ilvB (LMA04_12200), ilvG (LMA04_13075); acetolactate synthase I/III small subunit: ilvN (LMA04_08665), ilvN (LMA04_12195); acetolactate synthase II small subunit: ilvM (LMA04_13080).
2. (S)-2-Acetolactate <=> 3-Hydroxy-3-methyl-2-oxobutanoic acid (R05071, EC 1.1.1.86). Catalysed by ketol-acid reductoisomerase: ilvC (LMA04_13105).
3. 3-Hydroxy-3-methyl-2-oxobutanoic acid => (R)-2,3-Dihydroxy-3-methylbutanoate. (R)-2,3-Dihydroxy-3-methylbutanoate + NADP+ <=> 3-Hydroxy-3-methyl-2-oxobutanoic acid + NADPH + H+ (R04440, EC 1.1.1.86). Catalysed by ketol-acid reductoisomerase: ilvC.
Alternative to steps 2-3: (S)-2-Acetolactate => (R)-2,3-Dihydroxy-3-methylbutanoate. (R)-2,3-Dihydroxy-3-methylbutanoate + NADP+ <=> (S)-2-Acetolactate + NADPH + H+ (R04439, EC 1.1.1.86). Catalysed by ketol-acid reductoisomerase: ilvC.
4. (R)-2,3-Dihydroxy-3-methylbutanoate => 3-Methyl-2-oxobutanoic acid. (R)-2,3-Dihydroxy-3-methylbutanoate <=> 3-Methyl-2-oxobutanoic acid + H2O (R04441, EC 4.2.1.9). Catalysed by dihydroxy-acid dehydratase: ilvD (LMA04_13090).
5. 3-Methyl-2-oxobutanoic acid <=> L-Valine. L-Valine + 2-Oxoglutarate <=> 3-Methyl-2-oxobutanoic acid + L-Glutamate (R01214, EC 2.6.1.42). Catalysed by branched-chain amino acid aminotransferase: LMA04_13085.
6. New starting compound: 2-Oxobutanoate => (S)-2-Aceto-2-hydroxybutanoate. Pyruvate + 2-Oxobutanoate <=> (S)-2-Aceto-2-hydroxybutanoate + CO2 (R08648, EC 2.2.1.6). Catalysed by acetolactate synthase I/II/III large subunit: ilvI, ilvB, ilvG; acetolactate synthase I/III small subunit: ilvN; acetolactate synthase II small subunit: ilvM.
7. (S)-2-Aceto-2-hydroxybutanoate <=> (R)-3-Hydroxy-3-methyl-2-oxopentanoate (R05069, EC 1.1.1.86). Catalysed by ketol-acid reductoisomerase: ilvC.
8. (R)-3-Hydroxy-3-methyl-2-oxopentanoate => (R)-2,3-Dihydroxy-3-methylpentanoate. (R)-2,3-Dihydroxy-3-methylpentanoate + NADP+ <=> (R)-3-Hydroxy-3-methyl-2-oxopentanoate + NADPH + H+ (R05068, EC 1.1.1.86). Catalysed by ketol-acid reductoisomerase: ilvC.
9. (R)-2,3-Dihydroxy-3-methylpentanoate => (S)-3-Methyl-2-oxopentanoic acid. (R)-2,3-Dihydroxy-3-methylpentanoate <=> (S)-3-Methyl-2-oxopentanoic acid + H2O (R05070, EC 4.2.1.9). Catalysed by dihydroxy-acid dehydratase: ilvD.
10. (S)-3-Methyl-2-oxopentanoic acid <=> L-Isoleucine. L-Isoleucine + 2-Oxoglutarate <=> (S)-3-Methyl-2-oxopentanoic acid + L-Glutamate (R02199, EC 2.6.1.42). Catalysed by branched-chain amino acid aminotransferase: LMA04_13085.

Reaction sequence 2
1. Oxaloacetate + Acetyl-CoA => Citrate. Citrate + CoA <=> Acetyl-CoA + H2O + Oxaloacetate (R00351, EC 2.3.3.1). Catalysed by citrate synthase: LMA04_06110.
2. Citrate => Isocitrate. Citrate <=> cis-Aconitate + H2O (R01325, EC 4.2.1.3). Catalysed by aconitate hydratase: acnA (LMA04_01285); aconitate hydratase 2 / 2-methylisocitrate dehydratase: acnB (LMA04_08460). Then: Isocitrate <=> cis-Aconitate + H2O (R01900, EC 4.2.1.3). Catalysed by aconitate hydratase: acnA; aconitate hydratase 2 / 2-methylisocitrate dehydratase: acnB. Alternatively: Citrate <=> Isocitrate (R01324, EC 4.2.1.3). Catalysed by aconitate hydratase: acnA; aconitate hydratase 2 / 2-methylisocitrate dehydratase: acnB.
3. Isocitrate => 2-Oxoglutarate. Isocitrate + NADP+ <=> Oxalosuccinate + NADPH + H+ (R01899, EC 1.1.1.42). Catalysed by isocitrate dehydrogenase: icd (LMA04_03945). Then: Oxalosuccinate <=> 2-Oxoglutarate + CO2 (R00268, EC 1.1.1.42). Catalysed by isocitrate dehydrogenase: icd. Alternatively: Isocitrate + NADP+ <=> 2-Oxoglutarate + CO2 + NADPH + H+ (R00267, EC 1.1.1.42). Catalysed by isocitrate dehydrogenase: icd.

Reaction sequence 3
1. L-Glutamate => N-Acetyl-L-glutamate. Acetyl-CoA + L-Glutamate <=> CoA + N-Acetyl-L-glutamate (R00259, EC 2.3.1.1). Catalysed by amino-acid N-acetyltransferase: argA (LMA04_16320).
2. N-Acetyl-L-glutamate => N-Acetyl-L-glutamate 5-phosphate. ATP + N-Acetyl-L-glutamate <=> ADP + N-Acetyl-L-glutamate 5-phosphate (R02649, EC 2.7.2.8). Catalysed by acetylglutamate kinase: argB (LMA04_12980).
3. N-Acetyl-L-glutamate 5-phosphate => N-Acetyl-L-glutamate 5-semialdehyde. N-Acetyl-L-glutamate 5-semialdehyde + Orthophosphate + NADP+ <=> N-Acetyl-L-glutamate 5-phosphate + NADPH + H+ (R03443, EC 1.2.1.38). Catalysed by N-acetyl-gamma-glutamyl-phosphate reductase: argC (LMA04_12975).
4. N-Acetyl-L-glutamate 5-semialdehyde => N-Acetylornithine. N-Acetylornithine + 2-Oxoglutarate <=> N-Acetyl-L-glutamate 5-semialdehyde + L-Glutamate (R02283, EC 2.6.1.11). Catalysed by acetylornithine/N-succinyldiaminopimelate aminotransferase: LMA04_10835.
5. N-Acetylornithine => L-Ornithine. N-Acetylornithine + H2O <=> Acetate + L-Ornithine (R00669, EC 3.5.1.16). Catalysed by acetylornithine deacetylase: argE (LMA04_02560), argE (LMA04_12970).

Reaction sequence 4
1. 3-Methyl-2-oxobutanoic acid + Acetyl-CoA => alpha-Isopropylmalate. alpha-Isopropylmalate + CoA <=> Acetyl-CoA + 3-Methyl-2-oxobutanoic acid + H2O (R01213, EC 2.3.3.13). Catalysed by 2-isopropylmalate synthase: leuA (LMA04_08680), leuA (LMA04_16925).
2. alpha-Isopropylmalate => (2R,3S)-3-Isopropylmalate. alpha-Isopropylmalate <=> 2-Isopropylmaleate + H2O (R03968, EC 4.2.1.33). Catalysed by 3-isopropylmalate/(R)-2-methylmalate dehydratase large subunit: leuC (LMA04_08690); 3-isopropylmalate/(R)-2-methylmalate dehydratase small subunit: leuD (LMA04_08695). Then: (2R,3S)-3-Isopropylmalate <=> 2-Isopropylmaleate + H2O (R04001, EC 4.2.1.33). Catalysed by 3-isopropylmalate/(R)-2-methylmalate dehydratase large subunit: leuC; 3-isopropylmalate/(R)-2-methylmalate dehydratase small subunit: leuD.
3. (2R,3S)-3-Isopropylmalate => 4-Methyl-2-oxopentanoate. (2R,3S)-3-Isopropylmalate + NAD+ <=> (2S)-2-Isopropyl-3-oxosuccinate + NADH + H+ (R04426, EC 1.1.1.85). Catalysed by 3-isopropylmalate dehydrogenase: leuB (LMA04_08685). Then: 4-Methyl-2-oxopentanoate + CO2 <=> (2S)-2-Isopropyl-3-oxosuccinate (R01652). Non-enzymatic.

Reaction sequence 5
1. Pyruvate + Thiamin diphosphate => 2-(alpha-Hydroxyethyl)thiamine diphosphate. Pyruvate + Thiamin diphosphate <=> 2-(alpha-Hydroxyethyl)thiamine diphosphate + CO2 (R00014, EC 1.2.4.1, 2.2.1.6). Catalysed by pyruvate dehydrogenase E1 component: aceE (LMA04_08490); acetolactate synthase I/II/III large subunit: ilvI, ilvB, ilvG; acetolactate synthase I/III small subunit: ilvN; acetolactate synthase II small subunit: ilvM.
2. 2-(alpha-Hydroxyethyl)thiamine diphosphate + Enzyme N6-(lipoyl)lysine <=> [Dihydrolipoyllysine-residue acetyltransferase] S-acetyldihydrolipoyllysine + Thiamin diphosphate (R03270, EC 1.2.4.1). Catalysed by pyruvate dehydrogenase E1 component: aceE.
3. [Dihydrolipoyllysine-residue acetyltransferase] S-acetyldihydrolipoyllysine => Acetyl-CoA + Enzyme N6-(dihydrolipoyl)lysine. Acetyl-CoA + Enzyme N6-(dihydrolipoyl)lysine <=> CoA + [Dihydrolipoyllysine-residue acetyltransferase] S-acetyldihydrolipoyllysine (R02569, EC 2.3.1.12). Catalysed by pyruvate dehydrogenase E2 component (dihydrolipoyllysine-residue acetyltransferase): aceF (LMA04_08485).
Alternative to steps 1-3: Pyruvate => Acetyl-CoA. Pyruvate + CoA + NAD+ <=> Acetyl-CoA + CO2 + NADH + H+ (R00209, EC 1.2.1.104). Catalysed by pyruvate dehydrogenase E1 component: aceE; dihydrolipoyl dehydrogenase: lpdA (LMA04_08480); pyruvate dehydrogenase E2 component (dihydrolipoyllysine-residue acetyltransferase): aceF. Alternatively: 2 Reduced ferredoxin + Acetyl-CoA + CO2 + 2 H+ <=> 2 Oxidized ferredoxin + Pyruvate + CoA (R01196, EC 1.2.7.1). Catalysed by pyruvate-ferredoxin/flavodoxin oxidoreductase: nifJ (LMA04_01790). Alternatively: Pyruvate + CoA + Oxidized flavodoxin <=> Acetyl-CoA + CO2 + Reduced flavodoxin (R10866, EC 1.2.8.1). Catalysed by pyruvate-ferredoxin/flavodoxin oxidoreductase: nifJ.
4. Enzyme N6-(dihydrolipoyl)lysine => Enzyme N6-(lipoyl)lysine. Enzyme N6-(dihydrolipoyl)lysine + NAD+ <=> Enzyme N6-(lipoyl)lysine + NADH + H+ (R07618, EC 1.8.1.4). Catalysed by dihydrolipoyl dehydrogenase: lpdA.

Reaction sequence 6 (genes listed for only part of it)
1. L-Aspartate => 4-Phospho-L-aspartate. ATP + L-Aspartate <=> ADP + 4-Phospho-L-aspartate (R00480, EC 2.7.2.4). Catalysed by aspartate kinase: lysC (LMA04_11345), lysC (LMA04_13755).
2. 4-Phospho-L-aspartate => L-Aspartate 4-semialdehyde. L-Aspartate 4-semialdehyde + Orthophosphate + NADP+ <=> 4-Phospho-L-aspartate + NADPH + H+ (R02291, EC 1.2.1.11). Catalysed by aspartate-semialdehyde dehydrogenase: asd (LMA04_11095).
3. L-Aspartate 4-semialdehyde => L-2,4-Diaminobutanoate. L-Glutamate + L-Aspartate 4-semialdehyde <=> 2-Oxoglutarate + L-2,4-Diaminobutanoate (R06977, EC 2.6.1.76). Catalysed by diaminobutyrate-2-oxoglutarate transaminase: LMA04_11340.
4. L-2,4-Diaminobutanoate => N(gamma)-Acetyldiaminobutyrate. Reaction R06978.
5. N(gamma)-Acetyldiaminobutyrate => Ectoine. Reaction R06979.

Reaction sequence 7 (genes listed for only part of it)
1. Pyruvate => (R)-2-Methylmalate. Reaction R07399.
2. (R)-2-Methylmalate => 2-Methylmaleate. (R)-2-Methylmalate <=> 2-Methylmaleate + H2O (R03896, EC 4.2.1.35). Catalysed by 3-isopropylmalate/(R)-2-methylmalate dehydratase large subunit: leuC; 3-isopropylmalate/(R)-2-methylmalate dehydratase small subunit: leuD.
3. 2-Methylmaleate => D-erythro-3-Methylmalate. 2-Methylmaleate + H2O <=> D-erythro-3-Methylmalate (R03898, EC 4.2.1.35). Catalysed by 3-isopropylmalate/(R)-2-methylmalate dehydratase large subunit: leuC; 3-isopropylmalate/(R)-2-methylmalate dehydratase small subunit: leuD.
4. D-erythro-3-Methylmalate => 2-Oxobutanoate. 2-Oxobutanoate + CO2 + NADH + H+ <=> D-erythro-3-Methylmalate + NAD+ (R00994, EC 1.1.1.85). Catalysed by 3-isopropylmalate dehydrogenase: leuB.

Further reactions
2-Oxoglutarate <=> L-Glutamate. L-Alanine + 2-Oxoglutarate <=> Pyruvate + L-Glutamate (R00258, EC 2.6.1.2). Catalysed by alanine-synthesizing transaminase: alaA (LMA04_18985).
Links 2-Oxoglutarate + L-Phenylalanine and L-Glutamate + Phenylpyruvate. L-Phenylalanine + 2-Oxoglutarate <=> Phenylpyruvate + L-Glutamate (R00694, EC 2.6.1.1). Catalysed by aspartate aminotransferase: aspC (LMA04_05000).
Links 2-Oxoglutarate + L-Tyrosine and L-Glutamate + 3-(4-Hydroxyphenyl)pyruvate. L-Tyrosine + 2-Oxoglutarate <=> 3-(4-Hydroxyphenyl)pyruvate + L-Glutamate (R00734, EC 2.6.1.1). Catalysed by aspartate aminotransferase: aspC.
2-Oxoglutarate => Succinyl-CoA. 2-Oxoglutarate + CoA + NAD+ <=> Succinyl-CoA + CO2 + NADH + H+ (R08549, EC 1.2.1.105). Catalysed by 2-oxoglutarate dehydrogenase E1 component: sucA (LMA04_06085); dihydrolipoyl dehydrogenase: lpdA; 2-oxoglutarate dehydrogenase E2 component (dihydrolipoamide succinyltransferase): odhB (LMA04_06080).
2-Oxoadipate => Glutaryl-CoA. 2-Oxoadipate + CoA + NAD+ <=> Glutaryl-CoA + CO2 + NADH + H+ (R01933, EC 1.2.1.-). Catalysed by dihydrolipoyl dehydrogenase: lpdA; 2-oxoglutarate dehydrogenase E2 component (dihydrolipoamide succinyltransferase): odhB.
3-Methyl-2-oxobutanoic acid => 2-Methylpropanoyl-CoA. 3-Methyl-2-oxobutanoic acid + CoA + NAD+ <=> 2-Methylpropanoyl-CoA + CO2 + NADH + H+ (R01210, EC 1.2.1.25). Catalysed by dihydrolipoyl dehydrogenase: lpdA.
2-Oxobutanoate <=> (S)-2-Aminobutanoate. (S)-2-Aminobutanoate + 2-Oxoglutarate <=> 2-Oxobutanoate + L-Glutamate (R10991, EC 2.6.1.42). Catalysed by branched-chain amino acid aminotransferase: LMA04_13085.
(S)-3-Methyl-2-oxopentanoic acid => (S)-2-Methylbutanoyl-CoA. (S)-3-Methyl-2-oxopentanoic acid + CoA + NAD+ <=> (S)-2-Methylbutanoyl-CoA + CO2 + NADH + H+ (R03171, EC 1.2.1.25). Catalysed by dihydrolipoyl dehydrogenase: lpdA.
Oxaloacetate <=> L-Aspartate. L-Aspartate + 2-Oxoglutarate <=> Oxaloacetate + L-Glutamate (R00355, EC 2.6.1.1). Catalysed by aspartate aminotransferase: aspC.
alpha-Isopropylmalate => (2R,3S)-3-Isopropylmalate. (2R,3S)-3-Isopropylmalate <=> alpha-Isopropylmalate (R10170, EC 4.2.1.33). Catalysed by 3-isopropylmalate/(R)-2-methylmalate dehydratase large subunit: leuC; 3-isopropylmalate/(R)-2-methylmalate dehydratase small subunit: leuD.
(2R,3S)-3-Isopropylmalate => 4-Methyl-2-oxopentanoate. (2R,3S)-3-Isopropylmalate + NAD+ <=> 4-Methyl-2-oxopentanoate + CO2 + NADH + H+ (R10052, EC 1.1.1.85). Catalysed by 3-isopropylmalate dehydrogenase: leuB.
4-Methyl-2-oxopentanoate <=> L-Leucine. L-Leucine + 2-Oxoglutarate <=> 4-Methyl-2-oxopentanoate + L-Glutamate (R01090, EC 2.6.1.42). Catalysed by branched-chain amino acid aminotransferase: LMA04_13085.
4-Methyl-2-oxopentanoate => 3-Methylbutanoyl-CoA. 4-Methyl-2-oxopentanoate + CoA + NAD+ <=> 3-Methylbutanoyl-CoA + CO2 + NADH + H+ (R01651, EC 1.2.1.25). Catalysed by dihydrolipoyl dehydrogenase: lpdA.
2-(2'-Methylthio)ethylmalic acid <=> 3-(2'-Methylthio)ethylmalic acid (R08620, EC 4.2.1.170). Catalysed by 3-isopropylmalate/(R)-2-methylmalate dehydratase large subunit: leuC.
Links 2-Oxo-5-methylthiopentanoic acid and Homomethionine. 2-Oxo-5-methylthiopentanoic acid + L-Amino acid <=> Homomethionine + 2-Oxo acid (R08622, EC 2.6.1.-). Catalysed by branched-chain amino acid aminotransferase: LMA04_13085.
2-(3'-Methylthio)propylmalic acid <=> 3-(3'-Methylthio)propylmalic acid (R08624, EC 4.2.1.170). Catalysed by 3-isopropylmalate/(R)-2-methylmalate dehydratase large subunit: leuC.
Links 2-Oxo-6-methylthiohexanoic acid and Dihomomethionine. 2-Oxo-6-methylthiohexanoic acid + L-Amino acid <=> Dihomomethionine + 2-Oxo acid (R08626, EC 2.6.1.-). Catalysed by branched-chain amino acid aminotransferase: LMA04_13085.
2-(4'-Methylthio)butylmalic acid <=> 3-(4'-Methylthio)butylmalic acid (R08628, EC 4.2.1.170). Catalysed by 3-isopropylmalate/(R)-2-methylmalate dehydratase large subunit: leuC.
2-(5'-Methylthio)pentylmalic acid <=> 3-(5'-Methylthio)pentylmalic acid (R08634, EC 4.2.1.170). Catalysed by 3-isopropylmalate/(R)-2-methylmalate dehydratase large subunit: leuC.
2-(6'-Methylthio)hexylmalic acid <=> 3-(6'-Methylthio)hexylmalic acid (R08641, EC 4.2.1.170). Catalysed by 3-isopropylmalate/(R)-2-methylmalate dehydratase large subunit: leuC.
2-(7'-Methylthio)heptylmalic acid <=> 3-(7'-Methylthio)heptylmalic acid (R08645, EC 4.2.1.170). Catalysed by 3-isopropylmalate/(R)-2-methylmalate dehydratase large subunit: leuC.

This pathway is 2-Oxocarboxylic acid metabolism - Pseudescherichia vulneris.
KEGG pathway pvj01210
Class: Pathway map

Modules complete in this genome
Valine/isoleucine biosynthesis, pyruvate => valine / 2-oxobutanoate => isoleucine (M00019)
Ornithine biosynthesis, glutamate => ornithine (M00028)
Citrate cycle, first carbon oxidation, oxaloacetate => 2-oxoglutarate (M00010)
Citrate cycle, second carbon oxidation, 2-oxoglutarate => oxaloacetate (M00011)
Leucine biosynthesis, 2-oxoisovalerate => 2-oxoisocaproate (M00432)
Pyruvate oxidation, pyruvate => acetyl-CoA (M00307)
